De Novo Triacylglycerol Biosynthesis TG(16:0/16:0/18:4(6Z,9Z,12Z,15Z)) (SMP0089142, PW090162)

Organism: Rattus norvegicus
Category: Metabolic

Description
A triglyceride (TG, triacylglycerol, TAG, or triacylglyceride) is an ester derived from glycerol and three fatty acids. Triglycerides are the main constituents of body fat in humans and other animals, as well as vegetable fat. They are also present in the blood to enable the bidirectional transference of adipose fat and blood glucose from the liver, and are a major component of human skin oils (Wikipedia). De novo biosynthesis of triglycerides is also known as the phosphatidic acid pathway, and it is mainly associated with the liver and adipose tissue. All membrane-localized enzymes are coloured dark green in the image. First, dihydroxyacetone phosphate (or glycerone phosphate) from glycolysis is used by the cytosolic enzyme glycerol-3-phosphate dehydrogenase [NAD(+)] to synthesize sn-glycerol 3-phosphate. Second, the mitochondrial outer membrane enzyme glycerol-3-phosphate acyltransferase esterifies an acyl-group to the sn-1 position of sn-glycerol 3-phosphate to form 1-acyl-sn-glycerol 3-phosphate (lysophosphatidic acid or LPA). The next three steps are localized to the endoplasmic reticulum membrane. The enzyme 1-acyl-sn-glycerol-3-phosphate acyltransferase converts LPA into phosphatidic acid (1,2-diacyl-sn-glycerol 3-phosphate) by esterifying an acyl-group to the sn-2 position of the glycerol backbone. Next, magnesium-dependent phosphatidate phosphatase catalyzes the conversion of phosphatidic acid into diacylglycerol. Last, the enzyme diacylglycerol O-acyltransferase synthesizes triacylglycerol from diacylglycerol and a fatty acyl-CoA.

Reactions and transport
1. NADH + Dihydroxyacetone phosphate + Hydrogen Ion => NAD + Glycerol 3-phosphate; enzyme: Glycerol-3-phosphate dehydrogenase [NAD(+)], cytoplasmic (Gpd1l)
2. Palmityl-CoA + Glycerol 3-phosphate => Coenzyme A + LPA(16:0/0:0); enzyme: Glycerol-3-phosphate acyltransferase 2, mitochondrial (Gpat2)
3. Transport: LPA(16:0/0:0) [Mitochondrial Outer Membrane] => LPA(16:0/0:0) [Endoplasmic Reticulum Membrane]
4. Palmityl-CoA + LPA(16:0/0:0) => Coenzyme A + PA(16:0/16:0); enzyme: 1-acylglycerol-3-phosphate O-acyltransferase 1
5. Water + PA(16:0/16:0) => DG(16:0/16:0/0:0) + Phosphate; enzyme: Lipin 2
6. DG(16:0/16:0/0:0) + Stearidonoyl-CoA => Coenzyme A + TG(16:0/16:0/18:4(6Z,9Z,12Z,15Z)); enzyme: Diacylglycerol O-acyltransferase (Dgat1)

Linked pathways
Glycolysis via Dihydroxyacetone phosphate

Proteins
Glycerol-3-phosphate dehydrogenase [NAD(+)] (Gpd1l, D3ZAP9); Glycerol-3-phosphate acyltransferase 2, mitochondrial (Gpat2, D3ZI76); 1-acylglycerol-3-phosphate O-acyltransferase 1; Lipin 2; Diacylglycerol O-acyltransferase 1 (Dgat1, Q9ERM3)

Metabolites
Coenzyme A; DG(16:0/16:0/0:0); Dihydroxyacetone phosphate; Glycerol 3-phosphate; Hydrogen Ion; LPA(16:0/0:0); NAD; NADH; PA(16:0/16:0); Palmityl-CoA; Phosphate; Stearidonoyl-CoA; TG(16:0/16:0/18:4(6Z,9Z,12Z,15Z)); Water